Lactobacillus kefiranofaciens subsp. kefirgranum DSM 10550 = JCM 8572 (Tjmoutinho/Lactobacillus): Anthocyanin biosynthesis
Organism: Lactobacillus kefiranofaciens subsp. kefirgranum DSM 10550 = JCM 8572
6 reactions and 1 gene.
The model file names no subsystems; reactions are grouped by the subsystem or pathway that their identifiers have in BiGG, VMH, KEGG or MetaCyc, so a group may be only a fragment of its pathway.

1. hydroxycinnamoyl-CoA:anthocyanidin 3,5-diglucoside 5-O-glucoside-6'''-O-hydroxycinnamoyltransferase, EC 2.3.1.153
   4-Coumaroyl-CoA + Pelargonin <=> CoA + Pelargonidin 3-O-beta-D-glucoside 5-O-(6-coumaroyl-beta-D-glucoside)  (cytosol)
   Genes: 1423828_._3_._peg_._2594

2. hydroxycinnamoyl-CoA:anthocyanidin 3,5-diglucoside 5-O-glucoside-6'''-O-hydroxycinnamoyltransferase, EC 2.3.1.153
   Caffeoyl-CoA + Cyanin <=> CoA + Cyanidin 3-glucoside 5-caffeoylglucoside  (cytosol)
   Genes: 1423828_._3_._peg_._2594

3. hydroxycinnamoyl-CoA:anthocyanidin 3,5-diglucoside 5-O-glucoside-6'''-O-hydroxycinnamoyltransferase, EC 2.3.1.153
   Caffeoyl-CoA + Delphin <=> CoA + Delphinidin 3-glucoside 5-caffoyl-glucoside  (cytosol)
   Genes: 1423828_._3_._peg_._2594

4. hydroxycinnamoyl-CoA:anthocyanidin 3,5-diglucoside 5-O-glucoside-6'''-O-hydroxycinnamoyltransferase, EC 2.3.1.153
   4-Coumaroyl-CoA + Delphin <=> CoA + Delphinidin 3-O-beta-D-glucoside 5-O-(6-coumaroyl-beta-D-glucoside)  (cytosol)
   Genes: 1423828_._3_._peg_._2594

5. hydroxycinnamoyl-CoA:anthocyanidin 3,5-diglucoside 5-O-glucoside-6'''-O-hydroxycinnamoyltransferase, EC 2.3.1.153
   Caffeoyl-CoA + Pelargonin <=> CoA + Pelargonidin 3-glucoside 5-caffeoylglucoside  (cytosol)
   Genes: 1423828_._3_._peg_._2594

6. hydroxycinnamoyl-CoA:anthocyanidin 3,5-diglucoside 5-O-glucoside-6'''-O-hydroxycinnamoyltransferase, EC 2.3.1.153
   4-Coumaroyl-CoA + Cyanin <=> CoA + Cyanidin 3-O-beta-D-glucoside 5-O-(6-coumaroyl-beta-D-glucoside)  (cytosol)
   Genes: 1423828_._3_._peg_._2594